Prokaryote_Universal (emmamglass/reconstructor): elloramycin biosynthesis
Organism: an organism or community that the file does not name
11 reactions.
The model file names no subsystems; reactions are grouped by the subsystem or pathway that their identifiers have in BiGG, VMH, KEGG or MetaCyc, so a group may be only a fragment of its pathway.

1. rxn43833_c
   3,5,7,9,11,13,15,17,19-nonaoxoicosanoate → 2 H2O + 3,5-dioxo-6-[4,5,7-trihydroxy-3-(3-oxobutanoyl)naphthalen-2-yl]hexanoate  (cytosol)

2. ElmJ
   3,5-dioxo-6-[4,5,7-trihydroxy-3-(3-oxobutanoyl)naphthalen-2-yl]hexanoate → H2O + tetracenomycin F2  (cytosol)

3. ElmI, EC 4.2.1.154
   tetracenomycin F2 → H2O + Tetracenomycin F1  (cytosol)

4. rxn45857_c
   S-Adenosyl-L-methionine + Tetracenomycin D3 ⇌ S-Adenosyl-homocysteine + H+ + Tetracenomycin B3  (cytosol)

5. rxn41852_c, EC 2.1.1.307
   S-Adenosyl-L-methionine + 8-demethyl-8-(2,3-O-dimethyl-alpha-L-rhamnosyl)-tetracenomycin C ⇌ S-Adenosyl-homocysteine + H+ + 12-demethyl-elloramycin  (cytosol)

6. rxn43223_c, EC 2.1.1.305
   S-Adenosyl-L-methionine + 8-demethyl-8-alpha-L-rhamnosyl-tetracenomycin C ⇌ S-Adenosyl-homocysteine + H+ + 8-demethyl-8-(2-O-methyl-alpha-L-rhamnosyl)-tetracenomycin C  (cytosol)

7. ElmD
   S-Adenosyl-L-methionine + 12-demethyl-elloramycin ⇌ S-Adenosyl-homocysteine + H+ + Elloramycin A  (cytosol)

8. rxn48063_c, EC 2.1.1.306
   S-Adenosyl-L-methionine + 8-demethyl-8-(2-O-methyl-alpha-L-rhamnosyl)-tetracenomycin C ⇌ S-Adenosyl-homocysteine + H+ + 8-demethyl-8-(2,3-O-dimethyl-alpha-L-rhamnosyl)-tetracenomycin C  (cytosol)

9. ElmP
   S-Adenosyl-L-methionine + Tetracenomycin B3 ⇌ S-Adenosyl-homocysteine + Tetracenomycin B2  (cytosol)

10. rxn42166_c, EC 1.14.13.200
   2 NADPH + 2 O2 + 2 H+ + Tetracenomycin B2 → H2O + 2 NADP + 8-Demethyltetracenomycin C  (cytosol)

11. rxn42986_c, EC 2.4.1.331
   dTDP-rhamnose + 8-Demethyltetracenomycin C → dTDP + 8-demethyl-8-alpha-L-rhamnosyl-tetracenomycin C  (cytosol)